Reactions with no subsystem in Klebsiella pneumoniae UHKPC26
Subsystem of AGORA2 Klebsiella pneumoniae UHKPC26, a genome-scale metabolic model of Klebsiella pneumoniae UHKPC26, version 2.01. It holds 1 reaction.

1. bio1
   0.0030965 10-Formyltetrahydrofolate + 0.0030965 2-Demethylmenaquinone 8 + 0.0030965 5-Methyltetrahydrofolate + 0.0030965 acyl carrier protein + 0.025011 Peptidoglycan polymer (n subunits) + 0.0030965 Adenosylcobalamin + 0.42793 L-alanine + 0.0030965 S-Adenosyl-L-methionine + 0.2467 L-arginine + 0.20083 L-asparagine + 0.20083 L-aspartate + 40.1102 ATP + 0.0030965 calcium(2+) + 0.0030965 Chloride + 0.010648 cardiolipin (tetraoctadecanoyl, n-C18:0) + 0.010648 cardiolipin (14-methyl-hexadecanoyl, anteiso-C17) + 0.010648 cardiolipin (15-methyl-hexadecanoyl, iso-C17) + 0.0030965 CoA + 0.0030965 Co2+ + 0.025011 core oligosaccharide lipid A + 0.084104 CTP + 0.0030965 Cu2+ + 0.076147 L-cysteine + 0.013713 dATP + 0.018326 dCTP + 0.018326 dGTP + DNA replication + 0.02504 dTDP-L-rhamnose + 0.013713 dTTP + 0.0030965 FAD + 0.0030965 Fe2+ + 0.0030965 Fe3+ + 0.21909 L-glutamine + 0.21909 L-glutamate + 0.50987 Glycine + 0.0030965 Reduced glutathione + 0.13541 GTP + 35.5403 H2O + 0.079264 L-histidine + 0.2418 L-isoleucine + 0.0030965 potassium + 0.02504 KDO(2)-lipid IV(A) with laurate + 0.37539 L-leucine + 0.28544 L-lysine + 0.1278 L-methionine + 0.0030965 magnesium + 0.0030965 Mn2+ + 0.0030965 Menaquinone 8 + 0.0030965 NAD+ + 0.0030965 NADP+ + 0.010648 phosphatidylethanolamine (dioctadecanoyl, n-C18:0) + 0.010648 Phosphatidylethanolamine (14-methyl-hexadecanoyl, anteiso-C17) + 0.010648 Phosphatidylethanolamine (15-methyl-hexadecanoyl, iso-C17) + 0.010648 Phosphatidylglycerol (dioctadecanoyl, n-C18:0) + 0.010648 Phosphatidylglycerol (14-methyl-hexadecanoyl, anteiso-C17) + 0.010648 Phosphatidylglycerol (15-methyl-hexadecanoyl, iso-C17) + 0.15452 L-phenylalanine + 0.0030965 Protoheme + 0.18435 L-proline + Protein biosynthesis + 0.0030965 Putrescine + 0.0030965 Pyridoxal 5-phosphate + 0.0030965 Ubiquinone-8 + 0.0030965 Riboflavin + RNA transcription + 0.17946 L-serine + 0.0030965 Siroheme + 0.0030965 sulfate + 0.0030965 Spermidine + 0.0030965 5,6,7,8-Tetrahydrofolate + 0.0030965 Thiamine diphosphate + 0.21107 L-threonine + 0.047202 L-tryptophan + 0.12068 L-tyrosine + 0.025011 Undecaprenyl diphosphate + 0.090832 UTP + 0.35223 L-valine + 0.0030965 Zinc => 0.025011 Peptidoglycan polymer (n-1 subunits) + 40 ADP + 0.0030965 apoprotein + Produced biomass + 0.0030965 Cobinamide + 0.0030965 5,6-Dimethylbenzimidazole + 40 H+ + 39.9969 phosphate + 0.4846 Diphosphate  (cytoplasm)